Lactobacillus acidophilus (jmcamza/biotech-strains-gems), a genome-scale metabolic model of Lactobacillus acidophilus: subsystems with one or two reactions
The model file names no subsystems; reactions are grouped by the subsystem or pathway that their identifiers have in BiGG, VMH, KEGG or MetaCyc, so a group may be only a fragment of its pathway.

Aromatic Compounds Degradation, B Ketoadipate pathway
1. 3-oxoadipate CoA-transferase (3OADPCOAT), EC 2.8.3.6
   Succinyl-CoA + 3-Oxoadipate => 3-Oxoadipyl-CoA + Succinate  (cytosol)

Benzoate degradation
1. 3-oxoadipyl-CoA thiolase (3OXCOAT), EC 2.3.1.174
   CoA + 3-Oxoadipyl-CoA => Acetyl-CoA + Succinyl-CoA  (cytosol)
   Genes: SO785_RS05500 [WP_003546457_1]

Vitamins & Cofactor Biosynthesis
1. [acyl-carrier-protein] phosphodiesterase (ACPpds), EC 3.1.4.14
   Acyl carrier protein + H2O => Apoprotein + H+ + Pantetheine 4'-phosphate  (cytosol)
   Genes: WP_003547504.1

Pyruvate Met
1. Acylphosphatase (2) (ACYP_2), EC 3.6.1.7
   Acetyl phosphate + H2O => Acetate + H+ + Phosphate  (cytosol)
   Genes: SO785_RS01325 [WP_003548299_1]

Nucleotides
1. Adenylate kinase (d form) (ADKd)
   DAMP + DATP <=> 2 DADP  (cytosol)
   Genes: SO785_RS07180 [WP_003549045_1]

Purine metabolism (De novo)
1. Phosphoribosylaminoimidazole carboxylase  ATP dependent (AIRC1)
   5-amino-1-(5-phospho-D-ribosyl)imidazole + ATP + CO2 + H2O => 5-amino-1-(5-phospho-D-ribosyl)imidazole-4-carboxylate + ADP + 2 H+ + Phosphate  (cytosol)
   Genes: purE [WP_003548377_1] and WP_080542560.1

Glycerolipid metabolism
1. Alcohol dehydrogenase  glycerol  NADP (ALCD19y), EC 1.1.1.72
   D-Glyceraldehyde + H+ + NADPH => Glycerol + NADP+  (cytosol)
   Genes: WP_003547436.1
2. Dihydroxyacetone kinase (DHAK), EC 2.7.1.29
   ATP + Dihydroxyacetone => ADP + Dihydroxyacetone phosphate + H+  (cytosol)
   Genes: SO785_RS04055 [WP_003547030_1] or dhaK [WP_003548125_1]

Methylglyoxal Metabolism
1. Methylglyoxal synthase (MGSA), EC 4.2.3.3
   Dihydroxyacetone phosphate => Methylglyoxal + Phosphate  (cytosol)
   Genes: none (spontaneous)
2. Aldose reductase (methylglyoxal) (ALR2), EC 1.1.1.-
   H+ + Methylglyoxal + NADPH => Acetol + NADP+  (cytosol)
   Genes: SO785_RS03590 [WP_003547292_1] or SO785_RS08870 [WP_003549471_1]

beta-Alanine metabolism
1. B alanine pyruvate aminotransferase (APATr), EC 2.6.1.18
   Beta-Alanine + Pyruvate <=> L-Alanine + Malonate semialdehyde  (cytosol)

ATP-driven transport
1. L-arginine transport via ABC system (ARGabc), EC 3.6.3.21
   ATP [cytosol] + H2O [cytosol] + L-Arginine [extracellular space] => ADP [cytosol] + L-Arginine [cytosol] + H+ [cytosol] + Phosphate [cytosol]
   Genes: SO785_RS00570 [WP_003549992_1] and SO785_RS00580 [WP_003550005_1] and SO785_RS08045 [WP_011254050_1]

Urea cycle/amino group metabolism
1. Arginase (ARGN), EC 3.5.3.1
   L-Arginine + H2O => Ornithine + Urea  (cytosol)
   Genes: SO785_RS01095 [WP_011254502_1]

ARG transport
1. Arginine/ornithine antiporter (ARGORNt7)
   Ornithine [cytosol] + L-Arginine [extracellular space] <=> L-Arginine [cytosol] + Ornithine [extracellular space]
   Genes: SO785_RS05020 [WP_003546656_1]

Alanine, aspartate and glutamate metabolism
1. Aspartate 4-decarboxylase (ASP4DC), EC 4.1.1.12
   L-Aspartate + H+ => L-Alanine + CO2  (cytosol)
   Genes: SO785_RS00480 [WP_003549954_1]
2. Serine-pyruvate aminotransferase (SPTc), EC 2.6.1.51
   Pyruvate + L-Serine <=> L-Alanine + Hydroxypyruvate  (cytosol)

Cellulose Metabolism
1. Celluase (CELASE2)
   2 H2O + Cellulose (n=6 repeating units) => 3 Cellobiose  (cytosol)

Transport, ABC system
1. Choline sulfate ABC transporter (CHOLSabc)
   ATP [cytosol] + H2O [cytosol] + Choline sulfate [periplasm] => ADP [cytosol] + H+ [cytosol] + Phosphate [cytosol] + Choline sulfate [cytosol]

Alternate Carbon and Nitrogen source, Amines and Polyamines Metabolism
1. CHOLINE-SULFATASE-RXN (CHOLSH), EC 3.1.6.6
   H2O + Choline sulfate => Choline + H+ + Sulfate  (cytosol)

Citric Acid Cycle
1. Citrate lyase (CITL), EC 4.1.3.6
   Citrate => Acetate + Oxaloacetate  (cytosol)
   Genes: citD [WP_003547011_1] and citE [WP_003547014_1] and citF [WP_011254287_1]
2. Fumarase (FUM), EC 4.2.1.2
   Fumarate + H2O <=> L-Malate  (cytosol)
   Genes: WP_044304055.1

Fatty acid activation
1. Fatty acid  CoA ligase  hexadecanoate (FACOAL160), EC 6.2.1.3
   ATP + CoA + Hexadecanoate (n-C16:0) => AMP + Palmitoyl-CoA (n-C16:0CoA) + Diphosphate  (cytosol)

Fatty Acid Degradation
1. Fatty acid  CoA ligase  octadecanoate (FACOAL180_2), EC 6.2.1.3
   ATP + CoA + Octadecanoate (n-C18:0) => AMP + Diphosphate + Stearyl CoA n C180CoA  (cytosol)

Fatty Acid Metabolism
1. Fatty acid synthase  n C160 (FAS160), EC 2.3.1.85
   3 H+ + Malonyl-CoA + 2 NADPH + Tetradecanoate (n-C14:0) => CO2 + CoA + H2O + Hexadecanoate (n-C16:0) + 2 NADP+  (cytosol)

Fructose and mannose metabolism
1. D Fructose 1 phosphate D glyceraldehyde 3 phosphate lyase (FBA2), EC 4.1.2.13
   D-Fructose 1-phosphate <=> Dihydroxyacetone phosphate + D-Glyceraldehyde  (cytosol)
   Genes: WP_011254510.1
2. D sorbitol dehydrogenase  D fructose producing (SBTD_D2), EC 1.1.1.15
   NAD+ + D-Sorbitol => D-Fructose + H+ + NADH  (cytosol)
   Genes: WP_003547454.1

Phosphate and sulfur
1. FMN dependent monooxygenase  sulfoacetate (FDMO5_1)
   O2 + Flavin mononucleotide reduced + Sulfoacetate => FMN + Glyoxylate + H+ + H2O + Sulfite  (cytosol)

Teichoic acid biosynthesis
1. Glycerol-3-phosphate cytidylyltransferase (G3PCT), EC 2.7.7.39
   CTP + Glycerol 3-phosphate + H+ => Diphosphate + CDPglycerol  (cytosol)
   Genes: tagD [WP_011254173_1]

Galactose metabolism
1. Galactose 1 phosphate uridylyltransferase (GALT), EC 2.7.7.64
   Alpha-D-Galactose 1-phosphate + H+ + UTP <=> Diphosphate + UDPgalactose  (cytosol)
   Genes: SO785_RS01635 [WP_003548166_1]
2. Raffinose galactohydrolase (RAFGH), EC 3.2.1.22
   H2O + Raffinose => D-Galactose + Sucrose  (cytosol)
   Genes: SO785_RS01715 [WP_003548136_1]

Glutamate metabolism
1. Glutamine synthetase (GLNS), EC 6.3.1.2
   ATP + L-Glutamate + Ammonium => ADP + L-Glutamine + H+ + Phosphate  (cytosol)
   Genes: glnA [WP_003548245_1]

Putative Transporters
1. 4-aminobutyrate/glutamate antiport (GLUABUTt7)
   4-Aminobutanoate [cytosol] + L-Glutamate [extracellular space] <=> L-Glutamate [cytosol] + 4-Aminobutanoate [extracellular space]
   Genes: SO785_RS08425 [WP_003549250_1]

DGLU transport
1. D glutamate transport in via proton symport (GLU_Dt2)
   H+ [extracellular space] + D-Glutamate [extracellular space] => D-Glutamate [cytosol] + H+ [cytosol]

Amino Acid Metabolism
1. Glutamate synthase (Ferredoxin) (GLUSz)
   2-Oxoglutarate + L-Glutamine + 2 H+ + Ferredoxin (reduced form 4:2) => 2 L-Glutamate + Ferredoxin (oxidized form 4:2)  (cytosol)
2. Pyridoxal-5-phosphate synthase (PLPS)
   Glyceraldehyde 3-phosphate + L-Glutamine + Alpha-D-Ribose 5-phosphate => L-Glutamate + H+ + 3 H2O + Phosphate + Pyridoxal 5'-phosphate  (cytosol)

Glyoxylate and dicarboxylate metabolism
1. Glyoxylate dehydrogenase (GLXO3r), EC 1.2.3.5
   Glyoxylate + H2O + O2 => H+ + Hydrogen peroxide + Oxalate  (cytosol)

Glyoxylate Metabolism
1. Glycerate kinase (GLYCK), EC 2.7.1.31
   ATP + (R)-Glycerate => 3-Phospho-D-glycerate + ADP + H+  (cytosol)
   Genes: SO785_RS05045 [WP_003546645_1]

Central Metabolism
1. Isobutyryl-CoA mutase (IBTMr), EC 5.4.99.13
   Butanoyl-CoA <=> Isobutyryl-CoA  (cytosol)
2. Inositol 2-dehydrogenase (INS2D), EC 1.1.1.18
   Myo-Inositol + NAD+ => H+ + NADH + 2-Inosose  (cytosol)
   Genes: SO785_RS07850 [WP_003548798_1]

Inositol Metabolism
1. Methylmalonate-semialdehyde dehydrogenase (malonic semialdehyde) (MMSAD3), EC 1.2.1.27
   CoA + Malonate semialdehyde + NAD+ => Acetyl-CoA + CO2 + NADH  (cytosol)

Vitamins and Cofactor Biosynthesis
1. 5,10-methylenetetrahydrofolate reductase (FADH2) (MTHFR), EC 1.7.99.5
   FADH2 + H+ + 5,10-Methylenetetrahydrofolate => 5-Methyltetrahydrofolate + FAD  (cytosol)
2. Phosphopantothenate-cysteine ligase (PPNCL), EC 6.3.2.5
   D-4'-Phosphopantothenate + CTP + L-Cysteine => N-((R)-4-Phosphopantothenoyl)-L-cysteine + CDP + H+ + Phosphate  (cytosol)
   Genes: coaBC [WP_011254293_1]

Nicotinate and nicotinamide metabolism
1. NAPRTase (NAPRT), EC 2.4.2.11
   H+ + Nicotinate + 5-Phospho-alpha-D-ribose 1-diphosphate => Nicotinate D-ribonucleotide + Diphosphate  (cytosol)
   Genes: SO785_RS06045 [WP_011254174_1]

Purine metabolism
1. Nucleoside diphosphate kinase  ATPIDP (NDPK9), EC 2.7.4.6
   ATP + IDP => ADP + ITP  (cytosol)

Biomass and maintenance functions
1. Nucleoside-triphosphatase (ATP) (NTP1), EC 3.6.4.9
   ATP + H2O => ADP + H+ + Phosphate  (cytosol)
   Genes: dnaK [WP_003547791_1] or rsgA [WP_003547915_1] or ftsH [WP_011254105_1]
2. ATP maintenance requirement (ATPM), EC 3.6.1.15, 3.6.1.3, 3.6.1.5
   ATP + H2O => ADP + H+ + Phosphate  (cytosol)
   Genes: none (spontaneous)

Valine, leucine and isoleucine degradation
1. 2-oxoisovalerate dehydrogenase (acylating; 3-methyl-2-oxobutanoate) (OIVD2), EC 1.2.1.25
   3-Methyl-2-oxobutanoate + CoA + NAD+ => CO2 + NADH + Isobutyryl-CoA  (cytosol)
2. 2-oxoisovalerate dehydrogenase (acylating; 3-methyl-2-oxopentanoate) (OIVD3), EC 1.2.1.25
   (S)-3-Methyl-2-oxopentanoate + CoA + NAD+ => CO2 + NADH + 2-Methylbutanoyl-CoA  (cytosol)

Gluconeogenesis
1. Pyruvate dehydrogenase (lipoamide) (PDHa), EC 1.2.4.1
   H+ + Pyruvate + Lipoamide => CO2 + S-Acetyldihydrolipoamide  (cytosol)
   Genes: SO785_RS02705 [WP_011254382_1]
2. Pyruvate dehydrogenase (dihydrolipoamide) reversible (PDHbr), EC 2.3.1.12
   CoA + S-Acetyldihydrolipoamide <=> Acetyl-CoA + Dihydrolipoamide  (cytosol)

TCA cycle
1. Pyruvate dehydrogenase (dihydrolipoamide dehydrogenase) reversible (PDHcr), EC 1.8.1.4
   NAD+ + Dihydrolipoamide => H+ + NADH + Lipoamide  (cytosol)
   Genes: SO785_RS02705 [WP_011254382_1]

Histidine metabolism
1. Phosphoribosylpyrophosphate synthetase (PRPPS), EC 2.7.6.1
   ATP + Alpha-D-Ribose 5-phosphate <=> AMP + H+ + 5-Phospho-alpha-D-ribose 1-diphosphate  (cytosol)
   Genes: WP_011254080.1

Starch metabolism
1. Pullulane hydrolysis by alpha-1,6 pullulanase and ? (PULLe)
   399 H2O + Pullulan (n=1200 repeat units, alpha-1,4 and alph-1,6 bounds) => 400 Maltotriose  (extracellular space)
   Genes: pulA [WP_003549917_1]

Vitamin B6 metabolism
1. Pyridoxine oxidase (PYDXNO), EC 1.4.3.5
   O2 + Pyridoxine => Hydrogen peroxide + Pyridoxal  (cytosol)

Raffinose Metabolism
1. Raffinose hydrolyzing enzyme (RAFH), EC 3.2.1.26
   H2O + Raffinose => D-Fructose + Melibiose  (cytosol)
   Genes: SO785_RS06120 [WP_003546232_1] or SO785_RS06780 [WP_003549147_1]

Secondary transporters
1. D sorbitol transport in via proton symport (SBTt2)
   H+ [extracellular space] + D-Sorbitol [extracellular space] => H+ [cytosol] + D-Sorbitol [cytosol]

FUM transport
1. Succinate:fumarate antiporter (SUCFUMt)
   Succinate [cytosol] + Fumarate [extracellular space] <=> Fumarate [cytosol] + Succinate [extracellular space]

Glycine, serine, alanine, and threonine metabolism
1. L-allo-Threonine Aldolase (THRA2i), EC 4.1.2.5
   L-Allo-threonine => Acetaldehyde + Glycine  (cytosol)
   Genes: glyA [WP_003548972_1]
2. Threonine aldolase (THRAi), EC 4.1.2.5
   L-Threonine => Acetaldehyde + Glycine  (cytosol)
   Genes: glyA [WP_003548972_1]

Nucleotide interconversion
1. TMDSf, EC 2.1.1.45
   DUMP + Reduced FMN + 5,10-Methylenetetrahydrofolate => DTMP + FMN + 5,6,7,8-Tetrahydrofolate  (cytosol)

Aminosugar metabolism
1. UDP-N-acetyl-D-glucosamine 2-epimerase (Hydrolysis) (UAG2EMA), EC 5.1.3.7
   H2O + UDP-N-acetyl-D-glucosamine => N-Acetyl-D-mannosamine + H+ + UDP  (cytosol)
   Genes: wecB [WP_011254552_1]